One subsystem of bg11-EX_photon_e:127.48-control_30Context_Model (extrevaro/e-merlin), a genome-scale metabolic model of an organism or community that the file does not name: 3 reactions and 2 genes.
The model file names no subsystems; reactions are grouped by the subsystem or pathway that their identifiers have in BiGG, VMH, KEGG or MetaCyc, so a group may be only a fragment of its pathway.

reaction | equation | compartment | EC | gene rule | PMID
2C-methyl-D-erythritol 2,4 cyclodiphosphate dehydratase | Nicotinamide adenine dinucleotide phosphate - reduced + 2-C-methyl-D-erythritol 2,4-cyclodiphosphate -> H2O + Nicotinamide adenine dinucleotide phosphate + 1-hydroxy-2-methyl-2-(E)-butenyl 4-diphosphate | cytosol | - | SGL_RS07775 | -
1-hydroxy-2-methyl-2-(E)-butenyl 4-diphosphate reductase (dmpp) | H+ + Nicotinamide adenine dinucleotide phosphate - reduced + 1-hydroxy-2-methyl-2-(E)-butenyl 4-diphosphate -> H2O + Nicotinamide adenine dinucleotide phosphate + Dimethylallyl diphosphate | cytosol | 1.17.1.2 | SGL_RS13250 | -
1-hydroxy-2-methyl-2-(E)-butenyl 4-diphosphate reductase (ipdp) | H+ + Nicotinamide adenine dinucleotide phosphate - reduced + 1-hydroxy-2-methyl-2-(E)-butenyl 4-diphosphate -> H2O + Nicotinamide adenine dinucleotide phosphate + Isopentenyl diphosphate | cytosol | 1.17.1.2 | SGL_RS13250 | -

Genes: SGL_RS13250, SGL_RS07775

Subsystem: Terpenoid backbone biosynthesis